BP (cumbof/muODE): PWY-8086-GS
Organism: an organism or community that the file does not name
10 reactions and 3 genes.

1. (S)-Lactate:NAD+ oxidoreductase (rxn00499_c0), EC 1.1.1.27
   NAD + L-Lactate ⇌ Pyruvate + H+ + NADH  (cytosol)
   Genes: ABXX02000002_1_123 or ABXX02000004_1_35

2. (S)-malate hydro-lyase (fumarate-forming) (rxn00799_c0), EC 4.2.1.2
   L-Malate ⇌ H2O + Fumarate  (cytosol)

3. fumarate reductase (rxn08527_c0), EC 1.3.5.1
   Fumarate + Menaquinol 8 → Succinate + Menaquinone 8  (cytosol)
   Genes: ABXX02000007_1_41

4. fumarate reductase complex (i.e. FRD, involved in anaerobic respiration, repressed in aerobic respiration) (rxn09272_c0), EC 1.3.5.1
   Succinate + Ubiquinone-8 → Fumarate + Ubiquinol-8  (cytosol)
   Genes: ABXX02000007_1_41

5. fumarate reductase (rxn08528_c0), EC 1.3.5.1
   Fumarate + 2-Demethylmenaquinol 8 → Succinate + 2-Demethylmenaquinone 8  (cytosol)
   Genes: ABXX02000007_1_41

6. Succinic dehydrogenase (rxn09417_c0), EC 1.3.5.1
   Succinate + Ubiquinone-6 → Fumarate + Ubiquinol-6  (cytosol)
   Genes: ABXX02000007_1_41

7. fumarate reductase (rxn10619_c0), EC 1.3.5.1
   Fumarate + Menaquinol6 → Succinate + Menaquinone6  (cytosol)
   Genes: ABXX02000007_1_41

8. succinate dehydrogenase (menaquinol 7:0 proton) (rxn13706_c0), EC 1.3.5.1
   Fumarate [cytosol] + mql7 [extracellular space] ⇌ Succinate [cytosol] + Menaquinone 7 [extracellular space]
   Genes: ABXX02000007_1_41

9. succinate dehydrogenase (methylmenaquinol 7: 0proton) (rxn13707_c0), EC 1.3.5.1
   Fumarate [cytosol] + methymenaquinol 7 [extracellular space] → Succinate [cytosol] + methylmenaquinone 7 [extracellular space]
   Genes: ABXX02000007_1_41

10. 3-Mercaptolactate:NAD+ oxidoreductase (rxn02228_c0), EC 1.1.1.27
   NAD + 3-Mercaptolactate ⇌ H+ + NADH + Mercaptopyruvate  (cytosol)
   Genes: ABXX02000002_1_123 or ABXX02000004_1_35